Pathway: Biosynthesis of amino acids - Sorangium sp. So ce836
KEGG pathway sorg01230
Organism: Sorangium sp. So ce836 (Prokaryotes > Bacteria > Myxococcota > Sorangium)
Genes are placed on KEGG's reference pathway by orthology. The organism may not use every step.
Only part of this genome's gene assignments is listed here.
Class: Pathway map

This map presents a modular architecture of the biosynthesis pathways of twenty amino acids, which may be viewed as consisting of the core part and its extensions. The core part is the KEGG module for conversion of three-carbon compounds from glyceraldehyde-3P to pyruvate, together with the pathways around serine and glycine. This KEGG module is the most conserved one in the KEGG MODULE database and is found in almost all the completely sequenced genomes. The extensions are the pathways containing the reaction modules RM001, RM033, RM032, and RM002 for biosynthesis of branched-chain amino acids (left) and basic amino acids (bottom), and the pathways for biosynthesis of histidine and aromatic amino acids (top right). It is interesting to note that the so-called essential amino acids that cannot be synthesized in human and other organisms generally appear in these extensions. Furthermore, the bottom extension of basic amino acids appears to be most divergent containing multiple pathways for lysine biosynthesis and multiple gene sets for arginine biosynthesis.

Valine/isoleucine biosynthesis, pyruvate => valine / 2-oxobutanoate => isoleucine (module M00019, complete in this genome)
1) Pyruvate => (S)-2-Acetolactate. (S)-2-Acetolactate + CO2 <=> 2 Pyruvate (R00226, EC 2.2.1.6). Catalysed by acetolactate synthase I/III small subunit: ilvH (NQZ70_04678).
2) (S)-2-Acetolactate <=> 3-Hydroxy-3-methyl-2-oxobutanoic acid (R05071, EC 1.1.1.86). Catalysed by ketol-acid reductoisomerase: ilvC (NQZ70_04679).
3) 3-Hydroxy-3-methyl-2-oxobutanoic acid => (R)-2,3-Dihydroxy-3-methylbutanoate. (R)-2,3-Dihydroxy-3-methylbutanoate + NADP+ <=> 3-Hydroxy-3-methyl-2-oxobutanoic acid + NADPH + H+ (R04440, EC 1.1.1.86). Catalysed by ketol-acid reductoisomerase: ilvC.
* Alternative to steps 2-3: (S)-2-Acetolactate => (R)-2,3-Dihydroxy-3-methylbutanoate. (R)-2,3-Dihydroxy-3-methylbutanoate + NADP+ <=> (S)-2-Acetolactate + NADPH + H+ (R04439, EC 1.1.1.86). Catalysed by ketol-acid reductoisomerase: ilvC.
4) (R)-2,3-Dihydroxy-3-methylbutanoate => 3-Methyl-2-oxobutanoic acid. (R)-2,3-Dihydroxy-3-methylbutanoate <=> 3-Methyl-2-oxobutanoic acid + H2O (R04441, EC 4.2.1.9). Catalysed by dihydroxy-acid dehydratase: ilvD (NQZ70_06849).
5) 3-Methyl-2-oxobutanoic acid <=> L-Valine. L-Valine + 2-Oxoglutarate <=> 3-Methyl-2-oxobutanoic acid + L-Glutamate (R01214, EC 2.6.1.42). Catalysed by branched-chain amino acid aminotransferase: ilvE_1 (NQZ70_00385), dat_1 (NQZ70_00491), ilvE_2 (NQZ70_07472).
6) New starting compound: 2-Oxobutanoate => (S)-2-Aceto-2-hydroxybutanoate. Pyruvate + 2-Oxobutanoate <=> (S)-2-Aceto-2-hydroxybutanoate + CO2 (R08648, EC 2.2.1.6). Catalysed by acetolactate synthase I/III small subunit: ilvH.
7) (S)-2-Aceto-2-hydroxybutanoate <=> (R)-3-Hydroxy-3-methyl-2-oxopentanoate (R05069, EC 1.1.1.86). Catalysed by ketol-acid reductoisomerase: ilvC.
8) (R)-3-Hydroxy-3-methyl-2-oxopentanoate => (R)-2,3-Dihydroxy-3-methylpentanoate. (R)-2,3-Dihydroxy-3-methylpentanoate + NADP+ <=> (R)-3-Hydroxy-3-methyl-2-oxopentanoate + NADPH + H+ (R05068, EC 1.1.1.86). Catalysed by ketol-acid reductoisomerase: ilvC.
9) (R)-2,3-Dihydroxy-3-methylpentanoate => (S)-3-Methyl-2-oxopentanoic acid. (R)-2,3-Dihydroxy-3-methylpentanoate <=> (S)-3-Methyl-2-oxopentanoic acid + H2O (R05070, EC 4.2.1.9). Catalysed by dihydroxy-acid dehydratase: ilvD.
10) (S)-3-Methyl-2-oxopentanoic acid <=> L-Isoleucine. L-Isoleucine + 2-Oxoglutarate <=> (S)-3-Methyl-2-oxopentanoic acid + L-Glutamate (R02199, EC 2.6.1.42). Catalysed by branched-chain amino acid aminotransferase: ilvE_1, dat_1, ilvE_2.

Lysine biosynthesis, succinyl-DAP pathway, aspartate => lysine (module M00016, complete in this genome)
1) L-Aspartate => 4-Phospho-L-aspartate. ATP + L-Aspartate <=> ADP + 4-Phospho-L-aspartate (R00480, EC 2.7.2.4). Catalysed by aspartate kinase: lysC_1 (NQZ70_02645), lysC_2 (NQZ70_03157), ask (NQZ70_07718), lysC_3 (NQZ70_10610).
2) 4-Phospho-L-aspartate => L-Aspartate 4-semialdehyde. L-Aspartate 4-semialdehyde + Orthophosphate + NADP+ <=> 4-Phospho-L-aspartate + NADPH + H+ (R02291, EC 1.2.1.11). Catalysed by aspartate-semialdehyde dehydrogenase: asd (NQZ70_06876).
3) L-Aspartate 4-semialdehyde => (2S,4S)-4-Hydroxy-2,3,4,5-tetrahydrodipicolinate. L-Aspartate 4-semialdehyde + Pyruvate <=> (2S,4S)-4-Hydroxy-2,3,4,5-tetrahydrodipicolinate + H2O (R10147, EC 4.3.3.7). Catalysed by 4-hydroxy-tetrahydrodipicolinate synthase: dapA (NQZ70_09378).
4) (2S,4S)-4-Hydroxy-2,3,4,5-tetrahydrodipicolinate => 2,3,4,5-Tetrahydrodipicolinate. 2,3,4,5-Tetrahydrodipicolinate + NAD+ + H2O <=> (2S,4S)-4-Hydroxy-2,3,4,5-tetrahydrodipicolinate + NADH + H+ (R04198, EC 1.17.1.8). Catalysed by 4-hydroxy-tetrahydrodipicolinate reductase: dapB (NQZ70_09379). Alternatively: 2,3,4,5-Tetrahydrodipicolinate + NADP+ + H2O <=> (2S,4S)-4-Hydroxy-2,3,4,5-tetrahydrodipicolinate + NADPH + H+ (R04199, EC 1.17.1.8). Catalysed by 4-hydroxy-tetrahydrodipicolinate reductase: dapB.
5) 2,3,4,5-Tetrahydrodipicolinate => N-Succinyl-2-L-amino-6-oxoheptanedioate. Succinyl-CoA + 2,3,4,5-Tetrahydrodipicolinate + H2O <=> CoA + N-Succinyl-2-L-amino-6-oxoheptanedioate (R04365, EC 2.3.1.117). Catalysed by 2,3,4,5-tetrahydropyridine-2,6-dicarboxylate N-succinyltransferase: dapD (NQZ70_03755).
6) N-Succinyl-2-L-amino-6-oxoheptanedioate => N-Succinyl-LL-2,6-diaminoheptanedioate. N-Succinyl-LL-2,6-diaminoheptanedioate + 2-Oxoglutarate <=> N-Succinyl-2-L-amino-6-oxoheptanedioate + L-Glutamate (R04475, EC 2.6.1.17). Catalysed by acetylornithine/N-succinyldiaminopimelate aminotransferase: aruC (NQZ70_00005).
7) N-Succinyl-LL-2,6-diaminoheptanedioate => LL-2,6-Diaminoheptanedioate. N-Succinyl-LL-2,6-diaminoheptanedioate + H2O <=> Succinate + LL-2,6-Diaminoheptanedioate (R02734, EC 3.5.1.18). Catalysed by succinyl-diaminopimelate desuccinylase: dapE (NQZ70_03756).
8) LL-2,6-Diaminoheptanedioate <=> meso-2,6-Diaminoheptanedioate (R02735, EC 5.1.1.7). Catalysed by diaminopimelate epimerase: dapF (NQZ70_09652).
9) meso-2,6-Diaminoheptanedioate => L-Lysine. meso-2,6-Diaminoheptanedioate <=> L-Lysine + CO2 (R00451, EC 4.1.1.20). Catalysed by diaminopimelate decarboxylase: lysA_1 (NQZ70_07012), lysA_2 (NQZ70_08414).

Shikimate pathway, phosphoenolpyruvate + erythrose-4P => chorismate (module M00022, complete in this genome)
1) Phosphoenolpyruvate + D-Erythrose 4-phosphate => 2-Dehydro-3-deoxy-D-arabino-heptonate 7-phosphate. Phosphoenolpyruvate + D-Erythrose 4-phosphate + H2O <=> 2-Dehydro-3-deoxy-D-arabino-heptonate 7-phosphate + Orthophosphate (R01826, EC 2.5.1.54). Catalysed by 3-deoxy-7-phosphoheptulonate synthase: aroG (NQZ70_03119), aroH (NQZ70_04617).
2) 2-Dehydro-3-deoxy-D-arabino-heptonate 7-phosphate => 3-Dehydroquinate. 2-Dehydro-3-deoxy-D-arabino-heptonate 7-phosphate <=> 3-Dehydroquinate + Orthophosphate (R03083, EC 4.2.3.4). Catalysed by 3-dehydroquinate synthase: gacC (NQZ70_01310); shikimate kinase / 3-dehydroquinate synthase: aroB (NQZ70_06130).
3) 3-Dehydroquinate => 3-Dehydroshikimate. 3-Dehydroquinate <=> 3-Dehydroshikimate + H2O (R03084, EC 4.2.1.10). Catalysed by 3-dehydroquinate dehydratase II: aroQ (NQZ70_04927).
4) 3-Dehydroshikimate => Shikimate. Reaction R02413.
5) Shikimate => Shikimate 3-phosphate. ATP + Shikimate <=> ADP + Shikimate 3-phosphate (R02412, EC 2.7.1.71). Catalysed by shikimate kinase / 3-dehydroquinate synthase: aroB.
6) Shikimate 3-phosphate => 5-O-(1-Carboxyvinyl)-3-phosphoshikimate. Phosphoenolpyruvate + Shikimate 3-phosphate <=> Orthophosphate + 5-O-(1-Carboxyvinyl)-3-phosphoshikimate (R03460, EC 2.5.1.19). Catalysed by 3-phosphoshikimate 1-carboxyvinyltransferase: aroA_1 (NQZ70_03844), aroA_2 (NQZ70_08225).
7) 5-O-(1-Carboxyvinyl)-3-phosphoshikimate => Chorismate. 5-O-(1-Carboxyvinyl)-3-phosphoshikimate <=> Chorismate + Orthophosphate (R01714, EC 4.2.3.5). Catalysed by chorismate synthase: aroC (NQZ70_06131).

Histidine biosynthesis, PRPP => histidine (module M00026, complete in this genome)
1) 5-Phospho-alpha-D-ribose 1-diphosphate => 1-(5-Phospho-D-ribosyl)-ATP. 1-(5-Phospho-D-ribosyl)-ATP + Diphosphate <=> ATP + 5-Phospho-alpha-D-ribose 1-diphosphate (R01071, EC 2.4.2.17). Catalysed by ATP phosphoribosyltransferase: hisG (NQZ70_10486); ATP phosphoribosyltransferase regulatory subunit: hisZ (NQZ70_10329).
2) 1-(5-Phospho-D-ribosyl)-ATP => Phosphoribosyl-AMP. 1-(5-Phospho-D-ribosyl)-ATP + H2O <=> Phosphoribosyl-AMP + Diphosphate (R04035, EC 3.6.1.31). Catalysed by phosphoribosyl-AMP cyclohydrolase / phosphoribosyl-ATP pyrophosphohydrolase: hisI (NQZ70_00647).
3) Phosphoribosyl-AMP => 5-(5-Phospho-D-ribosylaminoformimino)-1-(5-phosphoribosyl)-imidazole-4-carboxamide. Phosphoribosyl-AMP + H2O <=> 5-(5-Phospho-D-ribosylaminoformimino)-1-(5-phosphoribosyl)-imidazole-4-carboxamide (R04037, EC 3.5.4.19). Catalysed by phosphoribosyl-AMP cyclohydrolase / phosphoribosyl-ATP pyrophosphohydrolase: hisI.
4) 5-(5-Phospho-D-ribosylaminoformimino)-1-(5-phosphoribosyl)-imidazole-4-carboxamide => N-(5'-Phospho-D-1'-ribulosylformimino)-5-amino-1-(5''-phospho-D-ribosyl)-4-imidazolecarboxamide. Reaction R04640.
5) N-(5'-Phospho-D-1'-ribulosylformimino)-5-amino-1-(5''-phospho-D-ribosyl)-4-imidazolecarboxamide => D-erythro-1-(Imidazol-4-yl)glycerol 3-phosphate. N-(5'-Phospho-D-1'-ribulosylformimino)-5-amino-1-(5''-phospho-D-ribosyl)-4-imidazolecarboxamide + L-Glutamine <=> D-erythro-1-(Imidazol-4-yl)glycerol 3-phosphate + 1-(5'-Phosphoribosyl)-5-amino-4-imidazolecarboxamide + L-Glutamate (R04558, EC 4.3.2.10). Catalysed by imidazole glycerol-phosphate synthase subunit HisF: hisF (NQZ70_07333); imidazole glycerol-phosphate synthase subunit HisH: hisH (NQZ70_03626).
6) D-erythro-1-(Imidazol-4-yl)glycerol 3-phosphate => 3-(Imidazol-4-yl)-2-oxopropyl phosphate. Reaction R03457.
7) 3-(Imidazol-4-yl)-2-oxopropyl phosphate => L-Histidinol phosphate. L-Histidinol phosphate + 2-Oxoglutarate <=> 3-(Imidazol-4-yl)-2-oxopropyl phosphate + L-Glutamate (R03243, EC 2.6.1.9). Catalysed by histidinol-phosphate aminotransferase: hisC2 (NQZ70_05411), hisC_1 (NQZ70_10297), hisC_2 (NQZ70_10338).
8) L-Histidinol phosphate => L-Histidinol. L-Histidinol phosphate + H2O <=> L-Histidinol + Orthophosphate (R03013, EC 3.1.3.15). Catalysed by histidinol-phosphatase: hisN (NQZ70_10580).
9) L-Histidinol => L-Histidinal. L-Histidinol + NAD+ <=> L-Histidinal + NADH + H+ (R03012, EC 1.1.1.23). Catalysed by histidinol dehydrogenase: hisD (NQZ70_03087).
10) L-Histidinal => L-Histidine. L-Histidinal + H2O + NAD+ <=> L-Histidine + NADH + H+ (R01163, EC 1.1.1.23). Catalysed by histidinol dehydrogenase: hisD.

Glycolysis, core module involving three-carbon compounds (module M00002, complete in this genome)
1) Glycerone phosphate <=> D-Glyceraldehyde 3-phosphate. D-Glyceraldehyde 3-phosphate <=> Glycerone phosphate (R01015, EC 5.3.1.1). Catalysed by triosephosphate isomerase (TIM): tpiA (NQZ70_08700).
2) D-Glyceraldehyde 3-phosphate <=> 3-Phospho-D-glyceroyl phosphate. D-Glyceraldehyde 3-phosphate + Orthophosphate + NAD+ <=> 3-Phospho-D-glyceroyl phosphate + NADH + H+ (R01061, EC 1.2.1.12). Catalysed by glyceraldehyde 3-phosphate dehydrogenase (phosphorylating): gap (NQZ70_08702).
3) 3-Phospho-D-glyceroyl phosphate <=> 3-Phospho-D-glycerate. ATP + 3-Phospho-D-glycerate <=> ADP + 3-Phospho-D-glyceroyl phosphate (R01512, EC 2.7.2.3). Catalysed by phosphoglycerate kinase: pgk_tpi (NQZ70_08701).
4) 3-Phospho-D-glycerate <=> 2-Phospho-D-glycerate. 2-Phospho-D-glycerate <=> 3-Phospho-D-glycerate (R01518, EC 5.4.2.12). Catalysed by 2,3-bisphosphoglycerate-independent phosphoglycerate mutase: gpmI (NQZ70_01538).
5) 2-Phospho-D-glycerate <=> Phosphoenolpyruvate. 2-Phospho-D-glycerate <=> Phosphoenolpyruvate + H2O (R00658, EC 4.2.1.11). Catalysed by enolase 1/2/3: eno2 (NQZ70_09055).
6) Phosphoenolpyruvate => Pyruvate. ATP + Pyruvate <=> ADP + Phosphoenolpyruvate (R00200, EC 2.7.1.40). Catalysed by pyruvate kinase: pyk (NQZ70_05852).

Threonine biosynthesis, aspartate => homoserine => threonine (module M00018, complete in this genome)
1) L-Aspartate => 4-Phospho-L-aspartate. Reaction R00480 (lysC_1, lysC_2, ask, lysC_3), as in step 1 of module M00016.
2) 4-Phospho-L-aspartate => L-Aspartate 4-semialdehyde. Reaction R02291 (asd), as in step 2 of module M00016.
3) L-Aspartate 4-semialdehyde => L-Homoserine. L-Homoserine + NAD+ <=> L-Aspartate 4-semialdehyde + NADH + H+ (R01773, EC 1.1.1.3). Catalysed by homoserine dehydrogenase: hom (NQZ70_06133). Alternatively: L-Homoserine + NADP+ <=> L-Aspartate 4-semialdehyde + NADPH + H+ (R01775, EC 1.1.1.3). Catalysed by homoserine dehydrogenase: hom.
4) L-Homoserine => O-Phospho-L-homoserine. ATP + L-Homoserine <=> ADP + O-Phospho-L-homoserine (R01771, EC 2.7.1.39). Catalysed by homoserine kinase type II: thrB_1 (NQZ70_00639).
5) O-Phospho-L-homoserine => L-Threonine. O-Phospho-L-homoserine + H2O <=> L-Threonine + Orthophosphate (R01466, EC 4.2.3.1). Catalysed by threonine synthase: NQZ70_10547.

Ornithine biosynthesis, glutamate => ornithine (module M00028, complete in this genome)
1) L-Glutamate => N-Acetyl-L-glutamate. Acetyl-CoA + L-Glutamate <=> CoA + N-Acetyl-L-glutamate (R00259, EC 2.3.1.1). Catalysed by bifunctional N-acetylglutamate synthase/kinase: argB_1 (NQZ70_00092).
2) N-Acetyl-L-glutamate => N-Acetyl-L-glutamate 5-phosphate. ATP + N-Acetyl-L-glutamate <=> ADP + N-Acetyl-L-glutamate 5-phosphate (R02649, EC 2.7.2.8). Catalysed by acetylglutamate kinase: argB_2 (NQZ70_00590); bifunctional N-acetylglutamate synthase/kinase: argB_1.
3) N-Acetyl-L-glutamate 5-phosphate => N-Acetyl-L-glutamate 5-semialdehyde. N-Acetyl-L-glutamate 5-semialdehyde + Orthophosphate + NADP+ <=> N-Acetyl-L-glutamate 5-phosphate + NADPH + H+ (R03443, EC 1.2.1.38). Catalysed by N-acetyl-gamma-glutamyl-phosphate reductase: argC (NQZ70_06372).
4) N-Acetyl-L-glutamate 5-semialdehyde => N-Acetylornithine. N-Acetylornithine + 2-Oxoglutarate <=> N-Acetyl-L-glutamate 5-semialdehyde + L-Glutamate (R02283, EC 2.6.1.11). Catalysed by acetylornithine/N-succinyldiaminopimelate aminotransferase: aruC.
5) N-Acetylornithine => L-Ornithine. Reaction R00669 or R02282.

Citrate cycle, first carbon oxidation, oxaloacetate => 2-oxoglutarate (module M00010, complete in this genome)
1) Oxaloacetate + Acetyl-CoA => Citrate. Citrate + CoA <=> Acetyl-CoA + H2O + Oxaloacetate (R00351, EC 2.3.3.1). Catalysed by citrate synthase: citA (NQZ70_02230), gltA2 (NQZ70_09813).
2) Citrate => Isocitrate. Citrate <=> cis-Aconitate + H2O (R01325, EC 4.2.1.3). Catalysed by aconitate hydratase A / 2-methylisocitrate dehydratase: acnA (NQZ70_09639). Then: Isocitrate <=> cis-Aconitate + H2O (R01900, EC 4.2.1.3). Catalysed by aconitate hydratase A / 2-methylisocitrate dehydratase: acnA. Alternatively: Citrate <=> Isocitrate (R01324, EC 4.2.1.3). Catalysed by aconitate hydratase A / 2-methylisocitrate dehydratase: acnA.
3) Isocitrate => 2-Oxoglutarate. Isocitrate + NADP+ <=> Oxalosuccinate + NADPH + H+ (R01899, EC 1.1.1.42). Catalysed by isocitrate dehydrogenase: icd_1 (NQZ70_01533). Then: Oxalosuccinate <=> 2-Oxoglutarate + CO2 (R00268, EC 1.1.1.42). Catalysed by isocitrate dehydrogenase: icd_1. Alternatively: Isocitrate + NADP+ <=> 2-Oxoglutarate + CO2 + NADPH + H+ (R00267, EC 1.1.1.42). Catalysed by isocitrate dehydrogenase: icd_1. Alternatively: Isocitrate + NAD+ <=> 2-Oxoglutarate + CO2 + NADH + H+ (R00709, EC 1.1.1.41). Catalysed by isocitrate dehydrogenase (NAD+): hicd (NQZ70_07182), icd_2 (NQZ70_07817).

Pentose phosphate pathway, non-oxidative phase, fructose-6P => ribose-5P (module M00007, complete in this genome)
1) D-Fructose 6-phosphate + D-Glyceraldehyde 3-phosphate <=> D-Erythrose 4-phosphate + D-Xylulose 5-phosphate (R01067, EC 2.2.1.1). Catalysed by transketolase: tkt (NQZ70_05008).
2) D-Erythrose 4-phosphate + D-Fructose 6-phosphate <=> Sedoheptulose 7-phosphate + D-Glyceraldehyde 3-phosphate. Sedoheptulose 7-phosphate + D-Glyceraldehyde 3-phosphate <=> D-Erythrose 4-phosphate + D-Fructose 6-phosphate (R08575, EC 2.2.1.2). Catalysed by transaldolase: tal_1 (NQZ70_00029), tal_2 (NQZ70_01965), tal_3 (NQZ70_04532), NQZ70_05119.
3) Sedoheptulose 7-phosphate + D-Glyceraldehyde 3-phosphate <=> D-Ribose 5-phosphate + D-Xylulose 5-phosphate (R01641, EC 2.2.1.1). Catalysed by transketolase: tkt.
4) D-Xylulose 5-phosphate <=> D-Ribulose 5-phosphate. Reaction R01529.
5) D-Ribulose 5-phosphate <=> D-Ribose 5-phosphate. D-Ribose 5-phosphate <=> D-Ribulose 5-phosphate (R01056, EC 5.3.1.6). Catalysed by ribose 5-phosphate isomerase A: rpiA (NQZ70_02251).

Tryptophan biosynthesis, chorismate => tryptophan (module M00023, complete in this genome)
1) Chorismate => Anthranilate. Chorismate + Ammonia <=> Anthranilate + Pyruvate + H2O (R00985, EC 4.1.3.27). Catalysed by anthranilate synthase component II: pabA (NQZ70_00311). Alternatively: Chorismate + L-Glutamine <=> Anthranilate + Pyruvate + L-Glutamate (R00986, EC 4.1.3.27). Catalysed by anthranilate synthase component II: pabA.
2) Anthranilate => N-(5-Phospho-D-ribosyl)anthranilate. Reaction R01073.
3) N-(5-Phospho-D-ribosyl)anthranilate => 1-(2-Carboxyphenylamino)-1-deoxy-D-ribulose 5-phosphate. Reaction R03509.
4) 1-(2-Carboxyphenylamino)-1-deoxy-D-ribulose 5-phosphate => Indoleglycerol phosphate. Reaction R03508.
5) Indoleglycerol phosphate => L-Tryptophan. L-Serine + Indoleglycerol phosphate <=> L-Tryptophan + D-Glyceraldehyde 3-phosphate + H2O (R02722, EC 4.2.1.20). Catalysed by tryptophan synthase alpha chain: trpA_1 (NQZ70_01611), trpA_2 (NQZ70_05124).

Proline biosynthesis, glutamate => proline (module M00015, complete in this genome)
1) L-Glutamate => L-Glutamyl 5-phosphate. ATP + L-Glutamate <=> ADP + L-Glutamyl 5-phosphate (R00239, EC 2.7.2.11). Catalysed by glutamate 5-kinase: proB (NQZ70_09861).
2) L-Glutamyl 5-phosphate => L-Glutamate 5-semialdehyde. L-Glutamate 5-semialdehyde + Orthophosphate + NADP+ <=> L-Glutamyl 5-phosphate + NADPH + H+ (R03313, EC 1.2.1.41). Catalysed by glutamate-5-semialdehyde dehydrogenase: proA (NQZ70_04608).
3) L-Glutamate 5-semialdehyde => (S)-1-Pyrroline-5-carboxylate. L-Glutamate 5-semialdehyde <=> (S)-1-Pyrroline-5-carboxylate + H2O (R03314). Non-enzymatic.
4) (S)-1-Pyrroline-5-carboxylate => L-Proline. L-Proline + NADP+ <=> (S)-1-Pyrroline-5-carboxylate + NADPH + H+ (R01251, EC 1.5.1.2). Catalysed by pyrroline-5-carboxylate reductase: proC (NQZ70_07301).

Arginine biosynthesis, ornithine => arginine (module M00844, complete in this genome)
1) Carbamoyl phosphate + L-Ornithine => L-Citrulline. Carbamoyl phosphate + L-Ornithine <=> Orthophosphate + L-Citrulline (R01398, EC 2.1.3.3). Catalysed by ornithine carbamoyltransferase: argF (NQZ70_08508).
2) L-Citrulline + L-Aspartate => N-(L-Arginino)succinate. ATP + L-Citrulline + L-Aspartate <=> AMP + Diphosphate + N-(L-Arginino)succinate (R01954, EC 6.3.4.5). Catalysed by argininosuccinate synthase: argG (NQZ70_06487).
3) N-(L-Arginino)succinate => L-Arginine + Fumarate. N-(L-Arginino)succinate <=> Fumarate + L-Arginine (R01086, EC 4.3.2.1). Catalysed by argininosuccinate lyase: argH (NQZ70_02252).

Cysteine biosynthesis, serine => cysteine (module M00021, complete in this genome)
1) L-Serine => O-Acetyl-L-serine. L-Serine + Acetyl-CoA <=> O-Acetyl-L-serine + CoA (R00586, EC 2.3.1.30). Catalysed by serine O-acetyltransferase: NQZ70_06516, cysE (NQZ70_07988).
2) O-Acetyl-L-serine + Hydrogen sulfide => L-Cysteine. O-Acetyl-L-serine + Hydrogen sulfide <=> L-Cysteine + Acetate (R00897, EC 2.5.1.47). Catalysed by cysteine synthase: srpG (NQZ70_04440), cysK_1 (NQZ70_06070), NQZ70_06706, cysK_2 (NQZ70_07165), cysK1 (NQZ70_08733).

Cysteine biosynthesis, homocysteine + serine => cysteine (module M00338, complete in this genome)
1) L-Serine + L-Homocysteine => L-Cystathionine. L-Serine + L-Homocysteine <=> L-Cystathionine + H2O (R01290, EC 4.2.1.22). Catalysed by cystathionine beta-synthase: cbs_1 (NQZ70_00696), cbs_2 (NQZ70_10217).
2) L-Cystathionine => L-Cysteine. L-Cystathionine + H2O <=> L-Cysteine + Ammonia + 2-Oxobutanoate (R01001, EC 4.4.1.1). Catalysed by cystathionine gamma-lyase: metC (NQZ70_07649).

Methionine biosynthesis, aspartate => homoserine => methionine (module M00017, partly present)
1) L-Aspartate => 4-Phospho-L-aspartate. Reaction R00480 (lysC_1, lysC_2, ask, lysC_3), as in step 1 of module M00016.
2) 4-Phospho-L-aspartate => L-Aspartate 4-semialdehyde. Reaction R02291 (asd), as in step 2 of module M00016.
3) L-Aspartate 4-semialdehyde => L-Homoserine. Reaction R01773 (hom), as in step 3 of module M00018. Alternatively: Reaction R01775 (hom), as in step 3 of module M00018.
4) L-Homoserine => O-Succinyl-L-homoserine. Reaction R01777.
5) O-Succinyl-L-homoserine => L-Cystathionine. O-Succinyl-L-homoserine + L-Cysteine <=> L-Cystathionine + Succinate (R03260, EC 2.5.1.48). Catalysed by cystathionine gamma-synthase: metB (NQZ70_00169), mgl (NQZ70_08952).
6) From the product of step 3: L-Homoserine => O-Phospho-L-homoserine. Reaction R01771 (thrB_1), as in step 4 of module M00018.
7) O-Phospho-L-homoserine => L-Cystathionine. Reaction R13363.
8) L-Cystathionine => L-Homocysteine. Reaction R01286.
9) L-Homocysteine => L-Methionine. 5-Methyltetrahydrofolate + L-Homocysteine <=> Tetrahydrofolate + L-Methionine (R00946, EC 2.1.1.13). Catalysed by 5-methyltetrahydrofolate--homocysteine methyltransferase: metH (NQZ70_07306). Alternatively: 5-Methyltetrahydropteroyltri-L-glutamate + L-Homocysteine <=> Tetrahydropteroyltri-L-glutamate + L-Methionine (R04405, EC 2.1.1.14). Catalysed by 5-methyltetrahydropteroyltriglutamate--homocysteine methyltransferase: NQZ70_02330, xecA1 (NQZ70_03343), metE (NQZ70_04871).

Isoleucine biosynthesis, pyruvate => 2-oxobutanoate (module M00535, partly present)
1) Pyruvate => (R)-2-Methylmalate. Reaction R07399.
2) (R)-2-Methylmalate => 2-Methylmaleate. (R)-2-Methylmalate <=> 2-Methylmaleate + H2O (R03896, EC 4.2.1.35). Catalysed by 3-isopropylmalate/(R)-2-methylmalate dehydratase large subunit: leuC_1 (NQZ70_00108); 3-isopropylmalate/(R)-2-methylmalate dehydratase small subunit: leuD1 (NQZ70_00107).
3) 2-Methylmaleate => D-erythro-3-Methylmalate. 2-Methylmaleate + H2O <=> D-erythro-3-Methylmalate (R03898, EC 4.2.1.35). Catalysed by 3-isopropylmalate/(R)-2-methylmalate dehydratase large subunit: leuC_1; 3-isopropylmalate/(R)-2-methylmalate dehydratase small subunit: leuD1.
4) D-erythro-3-Methylmalate => 2-Oxobutanoate. 2-Oxobutanoate + CO2 + NADH + H+ <=> D-erythro-3-Methylmalate + NAD+ (R00994, EC 1.1.1.85). Catalysed by 3-isopropylmalate dehydrogenase: leuB_1 (NQZ70_04682), leuB_2 (NQZ70_09648).

Serine biosynthesis, glycerate-3P => serine (module M00020, partly present)
1) 3-Phospho-D-glycerate <=> 3-Phosphonooxypyruvate. 3-Phospho-D-glycerate + NAD+ <=> 3-Phosphonooxypyruvate + NADH + H+ (R01513, EC 1.1.1.95). Catalysed by D-3-phosphoglycerate dehydrogenase / 2-oxoglutarate reductase: serA (NQZ70_05326).
2) 3-Phosphonooxypyruvate <=> O-Phospho-L-serine. O-Phospho-L-serine + 2-Oxoglutarate <=> 3-Phosphonooxypyruvate + L-Glutamate (R04173, EC 2.6.1.52). Catalysed by phosphoserine aminotransferase: serC (NQZ70_05644).
3) O-Phospho-L-serine => L-Serine. Reaction R00582.

Formaldehyde assimilation, ribulose monophosphate pathway (module M00345, partly present)
1) D-Ribulose 5-phosphate + Formaldehyde <=> D-arabino-Hex-3-ulose 6-phosphate. Reaction R05338.
2) D-arabino-Hex-3-ulose 6-phosphate <=> D-Fructose 6-phosphate. Reaction R05339.
3) D-Fructose 6-phosphate <=> D-Fructose 1,6-bisphosphate. ATP + D-Fructose 6-phosphate <=> ADP + D-Fructose 1,6-bisphosphate (R00756, EC 2.7.1.11). Catalysed by 6-phosphofructokinase 1: NQZ70_04337; ATP-dependent phosphofructokinase / diphosphate-dependent phosphofructokinase: pfp (NQZ70_07298).
4) D-Fructose 1,6-bisphosphate <=> D-Glyceraldehyde 3-phosphate. D-Fructose 1,6-bisphosphate <=> Glycerone phosphate + D-Glyceraldehyde 3-phosphate (R01068, EC 4.1.2.13). Catalysed by fructose-bisphosphate aldolase, class II: fbaA (NQZ70_02377); fructose-bisphosphate aldolase, class I: fbaB (NQZ70_03210); fructose-bisphosphate aldolase / 2-amino-3,7-dideoxy-D-threo-hept-6-ulosonate synthase: griI (NQZ70_02646).

Further reactions
* N-Acetylornithine + Carbamoyl phosphate => N-Acetyl-L-citrulline. Carbamoyl phosphate + N-Acetylornithine <=> Orthophosphate + N-Acetyl-L-citrulline (R07245, EC 2.1.3.9). Catalysed by N-acetylornithine carbamoyltransferase: argF' (NQZ70_00093).
* L-Threonine => 2-Oxobutanoate. L-Threonine <=> 2-Oxobutanoate + Ammonia (R00996, EC 4.3.1.19). Catalysed by threonine dehydratase: tdcB (NQZ70_06785).
* L-Methionine => S-Adenosyl-L-methionine. Orthophosphate + Diphosphate + S-Adenosyl-L-methionine <=> ATP + L-Methionine + H2O (R00177, EC 2.5.1.6). Catalysed by S-adenosylmethionine synthetase: metK (NQZ70_08669).
* Chorismate <=> Prephenate (R01715, EC 5.4.99.5). Catalysed by chorismate mutase / prephenate dehydratase: pheA_1 (NQZ70_02238), pheA_2 (NQZ70_08417), pheA_3 (NQZ70_09180).
* Prephenate => Phenylpyruvate. Prephenate <=> Phenylpyruvate + H2O + CO2 (R01373, EC 4.2.1.51). Catalysed by chorismate mutase / prephenate dehydratase: pheA_1, pheA_2, pheA_3.
* Phenylpyruvate => L-Phenylalanine. L-Phenylalanine + 2-Oxoglutarate <=> Phenylpyruvate + L-Glutamate (R00694, EC 2.6.1.1, 2.6.1.9). Catalysed by aspartate aminotransferase: aspC_3 (NQZ70_03836), aatB (NQZ70_05779); histidinol-phosphate aminotransferase: hisC2, hisC_1, hisC_2.
* 3-(4-Hydroxyphenyl)pyruvate => L-Tyrosine. L-Tyrosine + 2-Oxoglutarate <=> 3-(4-Hydroxyphenyl)pyruvate + L-Glutamate (R00734, EC 2.6.1.1, 2.6.1.9). Catalysed by aspartate aminotransferase: aspC_3, aatB; histidinol-phosphate aminotransferase: hisC2, hisC_1, hisC_2.
* L-Arogenate => L-Phenylalanine. L-Arogenate <=> L-Phenylalanine + H2O + CO2 (R00691, EC 4.2.1.51). Catalysed by chorismate mutase / prephenate dehydratase: pheA_1, pheA_2, pheA_3.
* D-Ribose 5-phosphate => 5-Phospho-alpha-D-ribose 1-diphosphate. ATP + D-Ribose 5-phosphate <=> AMP + 5-Phospho-alpha-D-ribose 1-diphosphate (R01049, EC 2.7.6.1). Catalysed by ribose-phosphate pyrophosphokinase: prs_1 (NQZ70_07990), prs_2 (NQZ70_08288).
* L-Aspartate 4-semialdehyde => L-2,4-Diaminobutanoate. L-Glutamate + L-Aspartate 4-semialdehyde <=> 2-Oxoglutarate + L-2,4-Diaminobutanoate (R06977, EC 2.6.1.76). Catalysed by diaminobutyrate-2-oxoglutarate transaminase: NQZ70_05248, dat_2 (NQZ70_05249), dat_3 (NQZ70_09783).
* 3-Methyl-2-oxobutanoic acid => alpha-Isopropylmalate. alpha-Isopropylmalate + CoA <=> Acetyl-CoA + 3-Methyl-2-oxobutanoic acid + H2O (R01213, EC 2.3.3.13). Catalysed by 2-isopropylmalate synthase: leuA_1 (NQZ70_04680), cimA (NQZ70_04681), leuA_2 (NQZ70_06203), leuA_3 (NQZ70_09674).
* alpha-Isopropylmalate => (2R,3S)-3-Isopropylmalate. (2R,3S)-3-Isopropylmalate <=> alpha-Isopropylmalate (R10170, EC 4.2.1.33). Catalysed by 3-isopropylmalate/(R)-2-methylmalate dehydratase large subunit: leuC_1; 3-isopropylmalate/(R)-2-methylmalate dehydratase small subunit: leuD1.
* (2R,3S)-3-Isopropylmalate => 4-Methyl-2-oxopentanoate. (2R,3S)-3-Isopropylmalate + NAD+ <=> 4-Methyl-2-oxopentanoate + CO2 + NADH + H+ (R10052, EC 1.1.1.85). Catalysed by 3-isopropylmalate dehydrogenase: leuB_1, leuB_2.
* L-Aspartate <=> Oxaloacetate. L-Aspartate + 2-Oxoglutarate <=> Oxaloacetate + L-Glutamate (R00355, EC 2.6.1.1). Catalysed by aspartate aminotransferase: aspC_3, aatB.
* L-Aspartate => L-Asparagine. ATP + L-Aspartate + L-Glutamine + H2O <=> AMP + Diphosphate + L-Asparagine + L-Glutamate (R00578, EC 6.3.5.4). Catalysed by asparagine synthase (glutamine-hydrolysing): asnB_1 (NQZ70_04785), asnO (NQZ70_06317), asnB_2 (NQZ70_10238).
* L-Glutamate => L-Glutamine. ATP + L-Glutamate + Ammonia <=> ADP + Orthophosphate + L-Glutamine (R00253, EC 6.3.1.2). Catalysed by glutamine synthetase: ipuC (NQZ70_04957), glnA (NQZ70_08561).
* L-Glutamine => L-Glutamate. 2 L-Glutamate + NADP+ <=> L-Glutamine + 2-Oxoglutarate + NADPH + H+ (R00114, EC 1.4.1.13). Catalysed by glutamate synthase (NADPH) small chain: gltD_1 (NQZ70_06503).
* L-Threonine <=> Glycine. L-Threonine <=> Glycine + Acetaldehyde (R00751, EC 4.1.2.48). Catalysed by threonine aldolase: ltaE (NQZ70_02535).
* Glycine <=> L-Serine. 5,10-Methylenetetrahydrofolate + Glycine + H2O <=> Tetrahydrofolate + L-Serine (R00945, EC 2.1.2.1). Catalysed by glycine hydroxymethyltransferase: glyA (NQZ70_08034).
* L-Serine => Pyruvate. L-Serine <=> Pyruvate + Ammonia (R00220, EC 4.3.1.19). Catalysed by threonine dehydratase: tdcB.
* (S)-1-Pyrroline-5-carboxylate => L-Proline. L-Proline + NAD+ <=> (S)-1-Pyrroline-5-carboxylate + NADH + H+ (R01248, EC 1.5.1.2). Catalysed by pyrroline-5-carboxylate reductase: proC.
* O-Phospho-L-serine => L-Cysteine. O-Phospho-L-serine + Hydrogen sulfide <=> L-Cysteine + Orthophosphate (R07274, EC 2.5.1.47). Catalysed by cysteine synthase: srpG, cysK_1, NQZ70_06706, cysK_2, cysK1.
* O-Acetyl-L-serine => S-Sulfo-L-cysteine. O-Acetyl-L-serine + Thiosulfate <=> S-Sulfo-L-cysteine + Acetate (R03132, EC 2.5.1.144). Catalysed by S-sulfo-L-cysteine synthase (O-acetyl-L-serine-dependent): cysM (NQZ70_07161).
* L-Histidinol => L-Histidine. L-Histidinol + 2 NAD+ + H2O <=> L-Histidine + 2 NADH + 2 H+ (R01158, EC 1.1.1.23). Catalysed by histidinol dehydrogenase: hisD.
* L-Leucine <=> 4-Methyl-2-oxopentanoate. L-Leucine + 2-Oxoglutarate <=> 4-Methyl-2-oxopentanoate + L-Glutamate (R01090, EC 2.6.1.42). Catalysed by branched-chain amino acid aminotransferase: ilvE_1, dat_1, ilvE_2.

Modules complete in this genome
* Valine/isoleucine biosynthesis, pyruvate => valine / 2-oxobutanoate => isoleucine (M00019)
* Cysteine biosynthesis, serine => cysteine (M00021)
* Shikimate pathway, phosphoenolpyruvate + erythrose-4P => chorismate (M00022)
* Tryptophan biosynthesis, chorismate => tryptophan (M00023)
* Histidine biosynthesis, PRPP => histidine (M00026)
* Ornithine biosynthesis, glutamate => ornithine (M00028)
* Cysteine biosynthesis, homocysteine + serine => cysteine (M00338)
* Citrate cycle, first carbon oxidation, oxaloacetate => 2-oxoglutarate (M00010)
* Glycolysis, core module involving three-carbon compounds (M00002)
* PRPP biosynthesis, ribose-5P => PRPP (M00005)
* Pentose phosphate pathway, non-oxidative phase, fructose-6P => ribose-5P (M00007)
* Proline biosynthesis, glutamate => proline (M00015)
* Lysine biosynthesis, succinyl-DAP pathway, aspartate => lysine (M00016)
* Threonine biosynthesis, aspartate => homoserine => threonine (M00018)
* Isoleucine biosynthesis, threonine => 2-oxobutanoate => isoleucine (M00570)
* Leucine biosynthesis, 2-oxoisovalerate => 2-oxoisocaproate (M00432)
* Arginine biosynthesis, ornithine => arginine (M00844)
